Thiamine metabolism in Escherichia coli O104 H4 str Ec11 9450
Subsystem of AGORA2 Escherichia coli O104 H4 str Ec11 9450, a genome-scale metabolic model of Escherichia coli O104 H4 str Ec11 9450, version 2.01. It holds 15 reactions and 23 genes.

- 5-amino-1-(5-phospho-D-ribosyl)imidazole + H2O -> 4-Amino-5-hydroxymethyl-2-methylpyrimidine + glycolaldehyde + 0.5 O2 + phosphate in the cytosol. 4-amino-5-hydroxymethyl-2-methylpyrimidine synthetase, encoded by MO3_RS09640. MetaNetX MNXR80464.
- 4-Amino-5-hydroxymethyl-2-methylpyrimidine + ATP -> 4-Amino-2-methyl-5-phosphomethylpyrimidine + ADP + H+ in the cytosol. hydroxymethylpyrimidine kinase (ATP) (EC 2.7.1.49), encoded by MO3_RS19560. MetaNetX MNXR2985.
- 4-Amino-2-methyl-5-phosphomethylpyrimidine + ATP -> 2-Methyl-4-amino-5-hydroxymethylpyrimidine diphosphate + ADP in the cytosol. phosphomethylpyrimidine kinase (EC 2.7.4.7), encoded by 1240758.3.1052_18.peg. MetaNetX MNXR69768.
- 2-Methyl-4-amino-5-hydroxymethylpyrimidine diphosphate + 4-Methyl-5-(2-phosphoethyl)-thiazole + H+ -> Diphosphate + Thiamin monophosphate in the cytosol. thiamine-phosphate diphosphorylase (EC 2.5.1.3), encoded by MO3_RS09645. MetaNetX MNXR55960.
- H2O + Thiamin monophosphate -> phosphate + Thiamin in the cytosol. Thiamin Phosphatase (EC 3.1.3.1, 3.1.3.100, 3.1.3.2), encoded by WP_001299673.1. KEGG R02135; MetaNetX MNXR104823.
- ATP + Thiamin -> ADP + H+ + Thiamin monophosphate in the cytosol. thiamine kinase (EC 2.7.1.89), encoded by MO3_RS01210 or WP_001116554.1.
- ATP + Thiamin monophosphate -> ADP + Thiamine diphosphate in the cytosol. thiamine-phosphate kinase (EC 2.7.4.16), encoded by MO3_RS05445 or WP_000742107.1.
- 2-Methyl-4-amino-5-hydroxymethylpyrimidine diphosphate + 4-Methyl-5-[2-(phosphonooxy)ethyl]-1,3-thiazole-2-carboxylate + 2 H+ <-> CO2 + Diphosphate + Thiamin monophosphate in the cytosol. Thiamine-phosphate diphosphorylase, encoded by 1240758.3.3182_5.peg.
- H2O + Thiamin -> 4-Amino-5-hydroxymethyl-2-methylpyrimidine + 4-Methyl-5-(2-hydroxyethyl)-thiazole + H+ in the cytosol. thiaminase (EC 3.5.99.2), encoded by WP_001237072.1 or WP_000766907.1 or MO3_RS04285. MetaNetX MNXR5106.
- 4-Methyl-5-(2-hydroxyethyl)-thiazole + ATP -> 4-Methyl-5-(2-phosphoethyl)-thiazole + ADP + H+ in the cytosol. hydroxyethylthiazole kinase (EC 2.7.1.50), encoded by WP_001195605.1 or MO3_RS19555. MetaNetX MNXR2946.
- 5-amino-1-(5-phospho-D-ribosyl)imidazole + H2O + NAD+ -> 4-Amino-2-methyl-5-phosphomethylpyrimidine + 2 Formate + 3 H+ + NADH in the cytosol. 4-amino-2-methyl-5-phosphomethylpyrimidine synthetase, no gene assigned. MetaNetX MNXR68362.
- 5-amino-1-(5-phospho-D-ribosyl)imidazole + S-Adenosyl-L-methionine -> 4-Amino-2-methyl-5-phosphomethylpyrimidine + carbon monoxide + 5-Deoxyadenosine + Formate + 2 H+ + L-methionine in the cytosol. 4-amino-2-methyl-5-phosphomethylpyrimidine synthetase, encoded by 1240758.3.3183_16.peg.
- Adenylyl-[ThiS protein] + S-sulfanylcysteine-[IscS protein] + NADPH <-> AMP + HS-[IscS protein] + NADP+ + Thiocarboxy-[ThiS protein] in the cytosol. tRNA uracil 4-sulfurtransferase, encoded by 1240758.3.4112_21.peg.
- 1-deoxy-D-xylulose 5-phosphate + Iminoglycine + Thiocarboxy-[ThiS protein] <-> 2-[(2R,5Z)-2-Carboxy-4-methylthiazol-5(2H)-ylidene]ethyl phosphate + 2 H2O + H+ + [ThiS protein] in the cytosol. Thiazole synthase, encoded by 1240758.3.3179.peg.
- ATP + L-cysteine + 1-deoxy-D-xylulose 5-phosphate + L-tyrosine -> 4-Hydroxy-benzyl alcohol + 4-Methyl-5-(2-phosphoethyl)-thiazole + L-alanine + AMP + CO2 + H2O + H+ + Diphosphate in the cytosol. thiazole phosphate synthesis, encoded by WP_000144575.1 and (WP_001166230.1 or MO3_RS09655) and unknown gene and MO3_RS09650 and unknown gene and MO3_RS09660. MetaNetX MNXR69971.